Lreu_20_2 (Lactobacillus_reuteri_MM41A_GEM): Peptidoglycan Metabolism
Organism: Limosilactobacillus reuteri
6 reactions and 4 genes.
The model file names no subsystems; reactions are grouped by the subsystem or pathway that their identifiers have in BiGG, VMH, KEGG or MetaCyc, so a group may be only a fragment of its pathway.

- ATP + L-Lysine + UDP-N-acetylmuramoyl-L-alanyl-D-glutamate -> ADP + 2 H+ + Phosphate + UDP-N-acetylmuramoyl-L-alanyl-D-glutamyl-L-lysine in the cytosol. UDP N acetylmuramoyl L alanyl D glutamate lysine synthetase alpha glutamate (EC 6.3.2.7), encoded by LRLP16767_RS07320.
- D-Alanyl-D-alanine + ATP + UDP-N-acetylmuramoyl-L-alanyl-D-glutamyl-L-lysine -> ADP + Phosphate + UDP-N-acetylmuramoyl-L-alanyl-D-glutamyl-L-lysyl-D-alanyl-D-alanine in the cytosol. UDP N acetylmuramoyl L alanyl D glutamyl L lysyl D alanyl D alanine synthetase alpha glutamate (EC 6.3.2.10, 6.3.2.4), encoded by LRLP16767_RS06595.
- UDP-N-acetylmuramoyl-L-alanyl-D-glutamyl-L-lysyl-D-alanyl-D-alanine + Undecaprenyl phosphate -> Undecaprenyl-diphospho-N-acetylmuramoyl-L-alanyl-D-glutamyl-L-lysyl-D-alanyl-D-alanine + UMP in the cytosol. Phospho N acetylmuramoyl pentapeptide transferase alpha glutamate (EC 2.7.8.13), encoded by LRLP16767_RS11310.
- Undecaprenyl-diphospho-N-acetylmuramoyl-L-alanyl-D-glutamyl-L-lysyl-D-alanyl-D-alanine + UDP-N-acetyl-D-glucosamine -> H+ + Undecaprenyl-diphospho-N-acetylmuramoyl-(N-acetylglucosamine)-L-alanyl-D-glutamyl-L-lysyl-D-alanyl-D-alanine + UDP in the cytosol. UDP N acetylglucosamine N acetylmuramyl pentapeptide pyrophosphoryl undecaprenol N acetylglucosamine transferase (EC 2.4.1.227), encoded by LRLP16767_RS11320.
- D-Alanyl-D-alanine + ATP + UDP-N-acetylmuramoyl-L-alanyl-gamma-D-glutamyl-L-lysine -> ADP + H+ + Phosphate + UDP-N-acetylmuramoyl-L-alanyl-gamma-D-glutamyl-L-lysyl-D-alanyl-D-alanine in the cytosol. UDP-N-acetylmuramoyl-L-alanyl-D-glutamyl-L-lysyl-D-alanyl-D-alanine synthetase (gamma-glutamate) (EC 6.3.2.10), encoded by LRLP16767_RS06595.
- D Alanyl D lactate [default] + ATP [cytosol] + UDP-N-acetylmuramoyl-L-alanyl-D-gamma-glutamyl-meso-2,6-diaminopimelate [cytosol] -> ADP [cytosol] + H+ [cytosol] + Phosphate [cytosol] + UDP N acetylmuramoyl L alanyl D glutamyl meso 2 6 diaminopimeloyl D alanyl D lactate [default]. UDP N acetylmuramoyl L alanyl D glutamyl meso 2 6 diaminopimeloyl D alanyl D lactate synthetase, encoded by LRLP16767_RS06595.

Genes: LRLP16767_RS11310, LRLP16767_RS07320, LRLP16767_RS11320, LRLP16767_RS06595